S27_minglc_871_04-11-2021 (andreas-wagner-uzh/community-assembly-2022): Retinol metabolism
Organism: an organism or community that the file does not name
3 reactions.
The model file names no subsystems; reactions are grouped by the subsystem or pathway that their identifiers have in BiGG, VMH, KEGG or MetaCyc, so a group may be only a fragment of its pathway.

- NAD + 11-cis-Retinol ⇌ NADH + H+ + 11-cis-Retinal in the cytosol. 11-cis-Retinol:NAD+ oxidoreductase, no gene assigned.
- NADP + 11-cis-Retinol ⇌ NADPH + H+ + 11-cis-Retinal in the cytosol. 11-cis-retinol: NADP+ oxidoreductase, no gene assigned.
- Palmitoyl-CoA + Retinol → CoA + Retinol palmitate in the cytosol. Palmitoyl-CoA:retinol O-acyltransferase, no gene assigned.